Vitamin B6 metabolism in Streptococcus pneumoniae SPAR55
Subsystem of AGORA2 Streptococcus pneumoniae SPAR55, a genome-scale metabolic model of Streptococcus pneumoniae SPAR55, version 2.01. It holds 4 reactions and 3 genes.

reaction | equation | compartment | EC | gene rule | PMID
4HTHRS: 4-Hydroxy-L-threonine synthase | H2O + O-Phospho-4-hydroxy-L-threonine → 4-Hydroxy-L-threonine + phosphate | cytosol | 4.2.3.1 | SPAR55_RS13170 | -
PLPS: Pyridoxine biosynthesis glutamine amidotransferase | Glyceraldehyde 3-phosphate + L-glutamine + D-ribulose 5-phosphate(2-) → L-glutamate + 3 H2O + H+ + phosphate + Pyridoxal 5-phosphate | cytosol | 2.4.2.- | SPAR55_RS09645 | -
r0389i: Pyridoxine:Oxygen Oxidoreductase (Deaminating) irreversible | O2 + Pyridoxine → Hydrogen peroxide + Pyridoxal | cytosol | - | - | -
PYDXK: Pyridoxal Kinase | ATP + Pyridoxal → ADP + H+ + Pyridoxal 5-phosphate | cytosol | 2.7.1.35 | 1159211.3.1444_12.peg | -